Pathway: Fatty acid metabolism - Allobaculum sp. Allo2
KEGG pathway allo01212
Organism: Allobaculum sp. Allo2 (Prokaryotes > Bacteria > other Bacillota > Allobaculum)
Genes are placed on KEGG's reference pathway by orthology. The organism may not use every step.
Only part of this genome's gene assignments is listed here.
Class: Pathway map

[Reactions]
  3-Oxohexanoyl-CoA <=> Butanoyl-CoA + Acetyl-CoA. Acetyl-CoA + Butanoyl-CoA <=> CoA + 3-Oxohexanoyl-CoA (R01177, EC 2.3.1.9). Catalysed by acetyl-CoA C-acetyltransferase: KWG61_10200.
  Acetoacetyl-CoA <=> Acetyl-CoA. 2 Acetyl-CoA <=> CoA + Acetoacetyl-CoA (R00238, EC 2.3.1.9). Catalysed by acetyl-CoA C-acetyltransferase: KWG61_10200.
